One subsystem of Tepidimicrobiaceae_MAG_04_testmultiplegenomes (TheMEMOLab/SalmonMicrobialGenomeAtlas_SMGA), a genome-scale metabolic model of an organism or community that the file does not name: 5 reactions and 9 genes.

1. fumarate reductase
   Fumarate + Menaquinol 8 => Menaquinone 8 + Succinate  (cytosol)

2. fumarate reductase, EC 1.3.99.1
   2-Demethylmenaquinol 8 + Fumarate => 2-Demethylmenaquinone 8 + Succinate  (cytosol)

3. fumarate reductase
   Fumarate + Ubiquinol-8 => Ubiquinone-8 + Succinate  (cytosol)

4. 2-oxoglutarate synthase (rev)
   CO2 + Reduced ferredoxin + Succinyl-CoA <=> 2-Oxoglutarate + CoA + Oxidized ferredoxin + H+  (cytosol)
   Genes: (Tepidimicrobiaceae_MAG_04__testmultiplegenomes.RAST.CDS.192 or Tepidimicrobiaceae_MAG_04__testmultiplegenomes.RAST.CDS.2149 or Tepidimicrobiaceae_MAG_04__testmultiplegenomes.RAST.CDS.1186 or Tepidimicrobiaceae_MAG_04__testmultiplegenomes.RAST.CDS.1784) or (Tepidimicrobiaceae_MAG_04__testmultiplegenomes.RAST.CDS.2149 or Tepidimicrobiaceae_MAG_04__testmultiplegenomes.RAST.CDS.192 or Tepidimicrobiaceae_MAG_04__testmultiplegenomes.RAST.CDS.1188 or Tepidimicrobiaceae_MAG_04__testmultiplegenomes.RAST.CDS.1784) or Tepidimicrobiaceae_MAG_04__testmultiplegenomes.RAST.CDS.1189 or (Tepidimicrobiaceae_MAG_04__testmultiplegenomes.RAST.CDS.1187 or Tepidimicrobiaceae_MAG_04__testmultiplegenomes.RAST.CDS.191)

5. phosphoenolpyruvate carboxykinase
   ATP + Oxaloacetate <=> ADP + CO2 + Phosphoenolpyruvate  (cytosol)
   Genes: Tepidimicrobiaceae_MAG_04__testmultiplegenomes.RAST.CDS.942

Subsystem: Citric acid cycle